One subsystem of Diaphorobacter-nitroreducens (paromita98/RECONSTRUCTION-OF-GENOME-SCALE-METABOLIC-MODEL), a genome-scale metabolic model of Diaphorobacter nitroreducens: 50 reactions and 13 genes.

1. ATP phosphohydrolase (protein-secreting), EC 7.1.2.2, 3.6.3.14
   H2O + ATP -> Phosphate + H+ + ADP  (cytosol)
   Genes: NZ_CP016278_1_2934413_2932860 or NZ_CP016278_1_1032972_1034468 or NZ_CP016278_1_1460815_1460036 or NZ_CP016278_1_1598582_1596870 or NZ_CP016278_1_2354380_2355390 or NZ_CP016278_1_2511445_2509718 or NZ_CP016278_1_305360_304293

2. NAD+ phosphohydrolase, EC 3.6.1.22
   H2O + NAD -> 2 H+ + AMP + Nicotinamide ribonucleotide  (cytosol)
   Genes: NZ_CP016278_1_2241102_2240659 or NZ_CP016278_1_2476906_2475197

3. ATP:2'-deoxy-5-hydroxymethylcytidine-5'-diphosphate phosphotransferase, EC 2.7.4.6
   ATP + 2'-Deoxy-5-hydroxymethylcytidine-5'-diphosphate <-> ADP + 2'-Deoxy-5-hydroxymethylcytidine-5'-triphosphate  (cytosol)
   Genes: NZ_CP016278_1_2048995_2048573

4. ATP:UDP phosphotransferase, EC 2.7.4.6
   ATP + UDP <-> ADP + UTP  (cytosol)
   Genes: NZ_CP016278_1_2048995_2048573

5. UTP phosphohydrolase, EC 3.6.1.15
   H2O + UTP -> Phosphate + H+ + UDP  (cytosol)

6. Uridine triphosphate pyrophosphohydrolase, EC 3.6.1.23, 3.6.1.9, 3.6.1.19
   H2O + UTP -> PPi + 2 H+ + UMP  (cytosol)
   Genes: NZ_CP016278_1_2241102_2240659

7. FAD nucleotidohydrolase, EC 3.6.1.23, 3.6.1.9, 3.6.1.19
   H2O + FAD -> 2 H+ + AMP + FMN  (cytosol)
   Genes: NZ_CP016278_1_2241102_2240659

8. TMDSf, EC 2.1.1.45
   5-10-Methylenetetrahydrofolate + dUMP + FMNH2 <-> H+ + FMN + Tetrahydrofolate + dTMP  (cytosol)
   Genes: NZ_CP016278_1_1786388_1787218

9. ATP:dTMP phosphotransferase, EC 2.7.4.12, 2.7.4.13, 2.7.4.9
   H+ + ATP + dTMP <-> ADP + dTDP  (cytosol)
   Genes: NZ_CP016278_1_722105_722734

10. ATP:dTDP phosphotransferase, EC 2.7.4.6
   ATP + dTDP <-> ADP + TTP  (cytosol)
   Genes: NZ_CP016278_1_2048995_2048573

11. NUCLEOSIDE-TRIPHOSPHATASE-RXN, EC 3.6.1.15
   H2O + TTP -> Phosphate + H+ + dTDP  (cytosol)

12. UDP-glucose glucophosphohydrolase, EC 3.6.1.23, 3.6.1.9, 3.6.1.19
   H2O + UDP-glucose -> 2 H+ + UMP + Glucose-1-phosphate  (cytosol)
   Genes: NZ_CP016278_1_2241102_2240659

13. ATP:GDP phosphotransferase, EC 2.7.4.6
   ATP + GDP <-> ADP + GTP  (cytosol)
   Genes: NZ_CP016278_1_2048995_2048573

14. GTP phosphohydrolase (vesicle-releasing), EC 3.6.1.15
   H2O + GTP -> Phosphate + H+ + GDP  (cytosol)

15. GTP diphosphohydrolase (diphosphate-forming), EC 3.6.1.23, 3.6.1.9, 3.6.1.19
   H2O + GTP -> PPi + 2 H+ + GMP  (cytosol)
   Genes: NZ_CP016278_1_2241102_2240659

16. 3'-phosphoadenylyl-sulfate sulfohydrolase, EC 3.6.1.23, 3.6.1.9, 3.6.1.19
   H2O + 3-phosphoadenylylsulfate -> 2 H+ + Adenosine 3-5-bisphosphate + Sulfate  (cytosol)
   Genes: NZ_CP016278_1_2241102_2240659

17. Thiamin diphosphate phosphohydrolase, EC 3.6.1.15
   H2O + TPP -> Phosphate + 2 H+ + Thiamine phosphate  (cytosol)

18. XTP pyrophosphohydrolase, EC 3.6.1.23, 3.6.1.9, 3.6.1.19
   H2O + XTP -> PPi + 2 H+ + XMP  (cytosol)
   Genes: NZ_CP016278_1_2241102_2240659

19. Deamino-NAD+ nucleotidohydrolase, EC 3.6.1.22
   H2O + Deamido-NAD -> 2 H+ + AMP + Nicotinate ribonucleotide  (cytosol)
   Genes: NZ_CP016278_1_2241102_2240659 or NZ_CP016278_1_2476906_2475197

20. Dephospho-CoA nucleotidohydrolase, EC 3.6.1.23, 3.6.1.9, 3.6.1.19
   H2O + Dephospho-CoA -> 2 H+ + AMP + Phosphopantetheine  (cytosol)
   Genes: NZ_CP016278_1_2241102_2240659

21. Dinucleotide nucleotidohydrolase, EC 3.6.1.23, 3.6.1.9, 3.6.1.19
   H2O + Dinucleotide -> 2 Mononucleotide  (cytosol)
   Genes: NZ_CP016278_1_2241102_2240659

22. nucleoside-triphosphatase (XTP), EC 3.6.1.15
   H2O + XTP -> Phosphate + H+ + XDP  (cytosol)

23. inosine triphosphate pyrophosphatase, EC 3.6.1.23, 3.6.1.9, 3.6.1.19
   H2O + 6-Thioinosine-5'-triphosphate -> PPi + H+ + 6-Thioinosine 5'-monophosphate  (cytosol)
   Genes: NZ_CP016278_1_2241102_2240659

24. ATP:nucleoside-diphosphate phosphotransferase, EC 2.7.4.6
   ATP + NDP <-> ADP + NTP  (cytosol)
   Genes: NZ_CP016278_1_2048995_2048573

25. NTP phosphohydrolase, EC 3.6.1.15
   H2O + NTP -> Phosphate + H+ + NDP  (cytosol)

26. CTP phosphohydrolase, EC 3.6.1.15
   H2O + CTP -> Phosphate + H+ + CDP  (cytosol)

27. ATP:CDP phosphotransferase, EC 2.7.4.6
   ATP + CDP <-> ADP + CTP  (cytosol)
   Genes: NZ_CP016278_1_2048995_2048573

28. 2'-Deoxycytidine diphosphate:oxidized-thioredoxin 2'-oxidoreductase, EC 1.17.4.1
   CDP + trdrd -> H2O + dCDP + trdox  (cytosol)
   Genes: NZ_CP016278_1_3868871_3866058

29. ATP:dCDP phosphotransferase, EC 2.7.4.6
   ATP + dCDP <-> ADP + dCTP  (cytosol)
   Genes: NZ_CP016278_1_2048995_2048573

30. nucleoside triphosphate phosphohydrolase, EC 3.6.1.15
   H2O + dCTP -> Phosphate + H+ + dCDP  (cytosol)

31. 2'-Deoxyribonucleoside diphosphate:oxidized-thioredoxin 2'-oxidoreductase, EC 1.17.4.1
   H2O + trdox + 2'-Deoxyribonucleoside diphosphate <-> trdrd + Ribonucleoside diphosphate  (cytosol)
   Genes: NZ_CP016278_1_3868871_3866058

32. 2'-Deoxyadenosine 5'-diphosphate:oxidized-thioredoxin 2'-oxidoreductase, EC 1.17.4.1
   ADP + trdrd -> H2O + dADP + trdox  (cytosol)
   Genes: NZ_CP016278_1_3868871_3866058

33. ATP:dADP phosphotransferase, EC 2.7.4.6
   ATP + dADP <-> ADP + dATP  (cytosol)
   Genes: NZ_CP016278_1_2048995_2048573

34. nucleoside triphosphate phosphohydrolase, EC 3.6.1.15
   H2O + dATP -> Phosphate + H+ + dADP  (cytosol)

35. 2'-Deoxyguanosine 5'-diphosphate:oxidized-thioredoxin 2'-oxidoreductase, EC 1.17.4.1
   GDP + trdrd -> H2O + dGDP + trdox  (cytosol)
   Genes: NZ_CP016278_1_3868871_3866058

36. ATP:dGDP phosphotransferase, EC 2.7.4.6
   ATP + dGDP <-> ADP + dGTP  (cytosol)
   Genes: NZ_CP016278_1_2048995_2048573

37. 2'-Deoxyguanosine 5'-triphosphate diphosphohydrolase, EC 3.6.1.23, 3.6.1.9, 3.6.1.19
   H2O + dGTP -> PPi + 2 H+ + dGMP  (cytosol)
   Genes: NZ_CP016278_1_2241102_2240659

38. nucleoside triphosphate phosphohydrolase, EC 3.6.1.15
   H2O + dGTP -> Phosphate + H+ + dGDP  (cytosol)

39. 2'-Deoxyuridine 5'-diphosphate:oxidized-thioredoxin 2'-oxidoreductase, EC 1.17.4.1
   UDP + trdrd -> H2O + dUDP + trdox  (cytosol)
   Genes: NZ_CP016278_1_3868871_3866058

40. ATP:dUMP phosphotransferase, EC 2.7.4.12, 2.7.4.13, 2.7.4.9
   H+ + ATP + dUMP <-> ADP + dUDP  (cytosol)
   Genes: NZ_CP016278_1_722105_722734

41. ATP:dUDP phosphotransferase, EC 2.7.4.6
   ATP + dUDP <-> ADP + dUTP  (cytosol)
   Genes: NZ_CP016278_1_2048995_2048573

42. dUTP nucleotidohydrolase, EC 3.6.1.23, 3.6.1.9, 3.6.1.19
   H2O + dUTP -> PPi + 2 H+ + dUMP  (cytosol)
   Genes: NZ_CP016278_1_2241102_2240659

43. 5,10-Methylenetetrahydrofolate:dUMP C-methyltransferase, EC 2.1.1.45
   5-10-Methylenetetrahydrofolate + dUMP -> Dihydrofolate + dTMP  (cytosol)
   Genes: NZ_CP016278_1_1786388_1787218

44. dUTP nucleotidohydrolase, EC 3.6.1.15
   H2O + dUTP -> Phosphate + H+ + dUDP  (cytosol)

45. ITP phosphohydrolase, EC 3.6.1.15
   H2O + ITP -> Phosphate + H+ + IDP  (cytosol)

46. ATP:IDP phosphotransferase, EC 2.7.4.6
   ATP + IDP <-> ADP + ITP  (cytosol)
   Genes: NZ_CP016278_1_2048995_2048573

47. Inosine 5'-triphosphate pyrophosphohydrolase, EC 3.6.1.23, 3.6.1.9, 3.6.1.19
   H2O + ITP -> PPi + 2 H+ + IMP  (cytosol)
   Genes: NZ_CP016278_1_2241102_2240659

48. ATP:dIDP phosphotransferase, EC 2.7.4.6
   ATP + dIDP <-> ADP + dITP  (cytosol)
   Genes: NZ_CP016278_1_2048995_2048573

49. 2'-Deoxyinosine-5'-triphosphate pyrophosphohydrolase, EC 3.6.1.23, 3.6.1.9, 3.6.1.19
   H2O + dITP -> PPi + 2 H+ + dIMP  (cytosol)
   Genes: NZ_CP016278_1_2241102_2240659

50. nucleoside-triphosphatase (dITP), EC 3.6.1.15
   H2O + dITP -> Phosphate + H+ + dIDP  (cytosol)

Subsystem: pyrimidine deoxyribonucleotides de novo biosynthesis I